Glutamate metabolism in Acinetobacter baumannii Naval 83
Subsystem of AGORA2 Acinetobacter baumannii Naval 83, a genome-scale metabolic model of Acinetobacter baumannii Naval 83, version 2.01. It holds 11 reactions and 13 genes.

1. glutamate racemase, EC 5.1.1.3
   D-Glutamate <=> L-glutamate  (cytosol)
   Genes: 903909.3.13.peg or 903909.3.2257.peg
   MetaNetX MNXR31606

2. L-Alanine Transaminase, EC 2.6.1.2
   2-Oxoglutarate + L-alanine <=> L-glutamate + Pyruvate  (cytosol)
   Genes: 903909.3.1809.peg
   Rhea 19456; KEGG R00258; MetaNetX MNXR95698

3. Glutamine Synthetase, EC 6.3.1.2
   ATP + L-glutamate + Ammonium => ADP + L-glutamine + H+ + phosphate  (cytosol)
   Genes: 903909.3.3130_18.peg
   Rhea 16172; KEGG R00253; MetaNetX MNXR100024

4. glutaminase, EC 1.4.1.13, 1.4.7.1, 3.5.1.2, 3.5.1.38, 4.3.3.6, 6.3.4.2, 6.3.5.2, 6.3.5.4, 6.3.5.5
   L-glutamine + H2O => L-glutamate + Ammonium  (cytosol)
   Genes: 903909.3.1610.peg
   Rhea 15892; KEGG R00256; MetaNetX MNXR100030

5. glutamate dehydrogenase (NAD), EC 1.4.1.4
   L-glutamate + H2O + NAD+ => 2-Oxoglutarate + H+ + NADH + Ammonium  (cytosol)
   Genes: 903909.3.2653.peg
   MetaNetX MNXR82979

6. 4-aminobutyrate transaminase, EC 2.6.1.19
   4-Aminobutanoate + 2-Oxoglutarate => L-glutamate + Succinic semialdehyde  (cytosol)
   Genes: ACINNAV83_RS17490

7. glutamate dehydrogenase (NADP), EC 1.4.1.4
   L-glutamate + H2O + NADP+ <=> 2-Oxoglutarate + H+ + NADPH + Ammonium  (cytosol)
   Genes: 903909.3.1542_8.peg or 903909.3.2653.peg
   MetaNetX MNXR82980

8. L-Glutamate:NADP+ oxidoreductase (transaminating), EC 1.4.1.13
   2 L-glutamate + NADP+ <=> 2-Oxoglutarate + L-glutamine + H+ + NADPH  (cytosol)
   Genes: ACINNAV83_RS17950 and ACINNAV83_RS17955
   MetaNetX MNXR31609

9. glutamate synthase (NADH2), EC 1.4.1.13
   2-Oxoglutarate + L-glutamine + H+ + NADH => 2 L-glutamate + NAD+  (cytosol)
   Genes: 903909.3.2600_1.peg or 903909.3.2601_2.peg
   MetaNetX MNXR31608

10. 1-pyrroline-5-carboxylate dehydrogenase, EC 1.5.1.12
   1-Pyrroline-5-carboxylate + 2 H2O + NAD+ => L-glutamate + H+ + NADH  (cytosol)
   Genes: ACINNAV83_RS22620
   MetaNetX MNXR69619

11. 1-pyrroline-5-carboxylate dehydrogenase, EC 1.5.1.12
   L-Glutamate 5-semialdehyde + H2O + NAD+ => L-glutamate + 2 H+ + NADH  (cytosol)
   Genes: ACINNAV83_RS22620
   MetaNetX MNXR32297

Genes: ACINNAV83_RS17490, 903909.3.1809.peg, 903909.3.3130_18.peg, 903909.3.2653.peg, 903909.3.1542_8.peg, 903909.3.1610.peg, ACINNAV83_RS17950, ACINNAV83_RS17955, 903909.3.13.peg, 903909.3.2257.peg, 903909.3.2600_1.peg, 903909.3.2601_2.peg, ACINNAV83_RS22620